Nitrogen metabolism in Escherichia coli TW14425
Subsystem of AGORA2 Escherichia coli TW14425, a genome-scale metabolic model of Escherichia coli TW14425, version 2.01. It holds 6 reactions and 3 genes.

reaction | equation | compartment | EC | gene rule | PMID
CBMTHL: carbamate hydro-lyase | Cyanate + Water → Carbamate | cytosol | 4.2.1.104 | TW14425_RS0120545 | -
CBMTHL2: carbamate hydro-lyase | Carbamate + 2 proton ⇌ Carbon dioxide + Ammonium | cytosol | 4.2.1.104 | TW14425_RS0120545 | -
CYNTCNL: Cyanate C-N-lyase | Cyanate + proton + Bicarbonate ⇌ Carbamate + Carbon dioxide | cytosol | - | TW14425_RS0120545 | -
NODOx: nitric oxide dioxygenase | Nicotinamide adenine dinucleotide - reduced + 2 Nitric oxide + 2 O2 → proton + Nicotinamide adenine dinucleotide + 2 Nitrate | cytosol | 1.14.12.17 | 913087.3.4514_88.peg | -
NODOy: nitric oxide dioxygenase | Nicotinamide adenine dinucleotide phosphate - reduced + 2 Nitric oxide + 2 O2 → proton + Nicotinamide adenine dinucleotide phosphate + 2 Nitrate | cytosol | 1.14.12.17 | 913087.3.4514_88.peg | -
UGLYCH: Ureidoglycolate hydrolase | Water + 2 proton + (-)-Ureidoglycolate → Carbon dioxide + glyoxylate + 2 Ammonium | cytosol | 3.5.3.19 | TW14425_RS0107800 | -